Organism: Homo sapiens
Category: Metabolic

Summary:
A triglyceride (TG, triacylglycerol, TAG, or triacylglyceride) is an ester derived from glycerol and three fatty acids. Triglycerides are the main constituents of body fat in humans and other animals, as well as vegetable fat. They are also present in the blood to enable the bidirectional transference of adipose fat and blood glucose from the liver, and are a major component of human skin oils. (Wikipedia) De novo biosynthesis of triglycerides is also known as the phosphatidic acid pathway, and it is mainly associated with the liver and adipose tissue. All membrane-localized enzymes are coloured dark green in the image. First, dihydroxyacetone phosphate (or glycerone phosphate) from glycolysis is used by the cytosolic enzyme glycerol-3-phosphate dehydrogenase [NAD(+)] to synthesize sn-glycerol 3-phosphate. Second, the mitochondrial outer membrane enzyme glycerol-3-phosphate acyltransferase esterifies an acyl-group to the sn-1 position of sn-glycerol 3-phosphate to form 1-acyl-sn-glycerol 3-phosphate (lysophosphatidic acid or LPA). The next three steps are localized to the endoplasmic reticulum membrane. The enzyme 1-acyl-sn-glycerol-3-phosphate acyltransferase converts LPA into phosphatidic acid (1,2-diacyl-sn-glycerol 3-phosphate) by esterifying an acyl-group to the sn-2 position of the glycerol backbone. Next, magnesium-dependent phosphatidate phosphatase catalyzes the conversion of phosphatidic acid into diacylglycerol. Last, the enzyme diacylglycerol O-acyltransferase synthesizes triacylglycerol from diacylglycerol and a fatty acyl-CoA.

Proteins:
Glycerol-3-phosphate acyltransferase 1, mitochondrial (GPAM, Q9HCL2); Glycerol-3-phosphate dehydrogenase [NAD(+)], cytoplasmic (GPD1, P21695); 1-acyl-sn-glycerol-3-phosphate acyltransferase alpha (AGPAT1, Q99943); Diacylglycerol O-acyltransferase 1 (DGAT1, O75907); Phosphatidate phosphatase LPIN1 (LPIN1, Q14693)

Metabolites:
Anteisoheptadecanoyl-CoA; Coenzyme A; DG(8:0/a-17:0/0:0); Dihydroxyacetone phosphate; Glycerol 3-phosphate; Hydrogen Ion; Isoheneicosanoyl-CoA; LPA(8:0/0:0); NAD; NADH; Octanoyl-CoA; PA(8:0/a-17:0); Phosphate; TG(8:0/a-17:0/i-21:0); Water

Reactions:
1. NADH + Dihydroxyacetone phosphate + Hydrogen Ion => NAD + Glycerol 3-phosphate; enzyme: Glycerol-3-phosphate dehydrogenase [NAD(+)], cytoplasmic (GPD1)
2. Octanoyl-CoA + Glycerol 3-phosphate => Coenzyme A + LPA(8:0/0:0); enzyme: Glycerol-3-phosphate acyltransferase 1, mitochondrial (GPAM)
3. LPA(8:0/0:0) + Anteisoheptadecanoyl-CoA => Coenzyme A + PA(8:0/a-17:0); enzyme: 1-acyl-sn-glycerol-3-phosphate acyltransferase alpha (AGPAT1)
4. PA(8:0/a-17:0) + Water => DG(8:0/a-17:0/0:0) + Phosphate; enzyme: Phosphatidate phosphatase LPIN1 (LPIN1)
5. DG(8:0/a-17:0/0:0) + Isoheneicosanoyl-CoA => Coenzyme A + TG(8:0/a-17:0/i-21:0); enzyme: Diacylglycerol O-acyltransferase 1 (DGAT1)

Linked pathways:
Glycolysis via Dihydroxyacetone phosphate

References:
PMID 18238778, PMID 21873652, PMID 16214399, PMID 8944226, PMID 24549054, PMID 7772607, PMID 14702039, PMID 17974005

Pathway: De Novo Triacylglycerol Biosynthesis TG(8:0/a-17:0/i-21:0) (SMP0037456, PW038359)